Starch and sucrose metabolism in Pseudomonas putida KT2440
Subsystem of KT2440-Final (SBRG/Pseudomonas_putida_GEMs), a genome-scale metabolic model of Pseudomonas putida KT2440. It holds 6 reactions and 4 genes.
The model file names no subsystems; reactions are grouped by the subsystem or pathway that their identifiers have in BiGG, VMH, KEGG or MetaCyc, so a group may be only a fragment of its pathway.

1. maltosyltransferase 4 units specific
   2 Alpha-maltose 1-phosphate => Glycogen 4 units linear glucan + 2 Phosphate  (cytosol)
   Genes: glgE [PP_4060]

2. 1 4 alpha glucan branching enzyme glyg4n bglyg4n, EC 2.4.1.18
   Glycogen 4 units linear glucan => Branching glycogen 4 units  (cytosol)
   Genes: glgB [PP_4058]

3. glycogen phosphorylase 4 units, EC 2.4.1.1
   Branching glycogen 4 units + 4 Phosphate => 4 D-Glucose 1-phosphate  (cytosol)
   Genes: glgP [PP_5041]

4. glycogen debranching enzyme bglyg4n glyg4n
   Branching glycogen 4 units => Glycogen 4 units linear glucan  (cytosol)
   Genes: glgX [PP_4055]

5. glycogen phosphorylase 4 units, EC 2.4.1.1
   Glycogen 4 units linear glucan + 4 Phosphate => 4 D-Glucose 1-phosphate  (cytosol)
   Genes: glgP [PP_5041]

6. isoamylase, EC 3.2.1.68
   Branching glycogen 4 units + H2O => Maltotetraose  (cytosol)
   Genes: glgX [PP_4055]